# Cardiolipin Biosynthesis CL(a-13:0/18:2(9Z,11Z)/a-15:0/i-16:0)[rac] (SMP0406438)

Organism: Mus musculus
Category: Metabolite Pathway / Metabolic

## Summary
Cardiolipin (CL) is an important component of the inner mitochondrial membrane where it constitutes about 20% of the total lipid composition. It is essential for the optimal function of numerous enzymes that are involved in mitochondrial energy metabolism (Wikipedia). Cardiolipin biosynthesis occurs mainly in the mitochondria, but there also exists an alternative synthesis route for CDP-diacylglycerol that takes place in the endoplasmic reticulum. This second route may supplement this pathway. All membrane-localized enzymes are coloured dark green in the image. First, dihydroxyacetone phosphate (or glycerone phosphate) from glycolysis is used by the cytosolic enzyme glycerol-3-phosphate dehydrogenase [NAD(+)] to synthesize sn-glycerol 3-phosphate. Second, the mitochondrial outer membrane enzyme glycerol-3-phosphate acyltransferase esterifies an acyl-group to the sn-1 position of sn-glycerol 3-phosphate to form 1-acyl-sn-glycerol 3-phosphate (lysophosphatidic acid or LPA). Third, the enzyme 1-acyl-sn-glycerol-3-phosphate acyltransferase converts LPA into phosphatidic acid (PA or 1,2-diacyl-sn-glycerol 3-phosphate) by esterifying an acyl-group to the sn-2 position of the glycerol backbone. PA is then transferred to the inner mitochondrial membrane to continue cardiolipin synthesis. Fourth, magnesium-dependent phosphatidate cytidylyltransferase catalyzes the conversion of PA into CDP-diacylglycerol. Fifth, CDP-diacylglycerol--glycerol-3-phosphate 3-phosphatidyltransferase synthesizes phosphatidylglycerophosphate (PGP). Sixth, phosphatidylglycerophosphatase and protein-tyrosine phosphatase dephosphorylates PGP to form phosphatidylglycerol (PG). Last, cardiolipin synthase catalyzes the synthesis of cardiolipin by transferring a phosphatidyl group from a second CDP-diacylglycerol to PG. It requires a divalent metal cation cofactor.

## Reactions among these elements
1. Dihydroxyacetone phosphate + NADH => Glycerol 3-phosphate + NAD; catalyst: Glycerol-3-phosphate dehydrogenase [NAD(+)], cytoplasmic (Gpd1)
2. Anteisotridecanoyl-CoA + Glycerol 3-phosphate => Coenzyme A + LysoPA(a-13:0/0:0); catalyst: Glycerol-3-phosphate acyltransferase
3. LysoPA(a-13:0/0:0) + (9Z,11Z)-Octadecadienoyl-CoA => PA(a-13:0/18:2(9Z,11Z)) + Coenzyme A; catalyst: 1-Acyl-sn-glycerol-3-phosphate acyltransferase epsilon
4. Cytidine triphosphate + PA(a-13:0/18:2(9Z,11Z)) => Pyrophosphate + CDP-DG(a-13:0/18:2(9Z,11Z)); catalyst: Phosphatidate cytidylyltransferase 2
5. CDP-DG(a-13:0/18:2(9Z,11Z)) + Glycerol 3-phosphate => PGP(a-13:0/18:2(9Z,11Z)) + Cytidine monophosphate; catalyst: CDP-diacylglycerol--glycerol-3-phosphate 3-phosphatidyltransferase, mitochondrial

## Proteins
Glycerol-3-phosphate dehydrogenase [NAD(+)], cytoplasmic (Gpd1, P13707); Glycerol-3-phosphate dehydrogenase [NAD(+)], cytoplasmic (Gpd1, Q5DTS5); 1-Acyl-sn-glycerol-3-phosphate acyltransferase epsilon (Agpat5, Q9D1E8); 1-acyl-sn-glycerol-3-phosphate acyltransferase epsilon (Agpat5, Q8CGN6); Phosphatidate cytidylyltransferase 2 (Cds2, Q99L43); Phosphatidate cytidylyltransferase 2 (Cds2, Q6NSU1); CDP-diacylglycerol--glycerol-3-phosphate 3-phosphatidyltransferase, mitochondrial (Pgs1, Q8BHF7); CDP-diacylglycerol--glycerol-3-phosphate 3-phosphatidyltransferase, mitochondrial (Pgs1, Q8R4R7); Phosphatidylglycerophosphatase and protein-tyrosine phosphatase 1 (Ptpmt1, Q66GT5); Phosphatidylglycerophosphatase and protein-tyrosine phosphatase 1 (Ptpmt1, Q9D622); Glycerol-3-phosphate acyltransferase; Cardiolipin synthase

## Genes in the diagram
Gpam, Crls1

## Metabolites
(9Z,11Z)-Octadecadienoyl-CoA; Anteisotridecanoyl-CoA; CDP-DG(a-13:0/18:2(9Z,11Z)); CDP-DG(a-15:0/i-16:0); Coenzyme A; Cytidine monophosphate; Cytidine triphosphate; Dihydroxyacetone phosphate; Glycerol 3-phosphate; Hydrogen Ion; LysoPA(a-13:0/0:0); NAD; NADH; PA(a-13:0/18:2(9Z,11Z)); PG(16:0/16:0); PGP(a-13:0/18:2(9Z,11Z)); Phosphate; Pyrophosphate; Water

## References
PMID 3027100, PMID 3755721, PMID 3015943, PMID 1721057, PMID 16682971, PMID 16141072